Pentose and glucuronate interconversions - Brachyspira hyodysenteriae B204
KEGG pathway bhyb00040
Organism: Brachyspira hyodysenteriae B204 (Prokaryotes > Bacteria > Spirochaetota > Brachyspira)
The steps and any description are KEGG's general ones. This genome's genes are matched to them by orthology.
Only part of this genome's gene assignments is listed here.
Class: Metabolism > Carbohydrate metabolism

[Reactions]
beta-D-Glucuronoside => D-Glucuronate. H2O + beta-D-Glucuronoside <=> D-Glucuronate + Alcohol (R01478, EC 3.2.1.31). Catalysed by beta-glucuronidase: uidA (B204_002018).
D-Glucuronate <=> D-Fructuronate (R01482, EC 5.3.1.12). Catalysed by glucuronate isomerase: uxaC (B204_002014).
D-Galacturonate <=> D-Tagaturonate (R01983, EC 5.3.1.12). Catalysed by glucuronate isomerase: uxaC.
